Cardiolipin Biosynthesis CL(18:0/18:4(6Z,9Z,12Z,15Z)/16:0/16:0) (SMP0650716)

Organism: Rattus norvegicus
Category: Metabolite Pathway / Metabolic
Propagated by homology from SMP0212809

Summary
Cardiolipin (CL) is an important component of the inner mitochondrial membrane where it constitutes about 20% of the total lipid composition. It is essential for the optimal function of numerous enzymes that are involved in mitochondrial energy metabolism (Wikipedia). Cardiolipin biosynthesis occurs mainly in the mitochondria, but there also exists an alternative synthesis route for CDP-diacylglycerol that takes place in the endoplasmic reticulum. This second route may supplement this pathway. All membrane-localized enzymes are coloured dark green in the image. First, dihydroxyacetone phosphate (or glycerone phosphate) from glycolysis is used by the cytosolic enzyme glycerol-3-phosphate dehydrogenase [NAD(+)] to synthesize sn-glycerol 3-phosphate. Second, the mitochondrial outer membrane enzyme glycerol-3-phosphate acyltransferase esterifies an acyl-group to the sn-1 position of sn-glycerol 3-phosphate to form 1-acyl-sn-glycerol 3-phosphate (lysophosphatidic acid or LPA). Third, the enzyme 1-acyl-sn-glycerol-3-phosphate acyltransferase converts LPA into phosphatidic acid (PA or 1,2-diacyl-sn-glycerol 3-phosphate) by esterifying an acyl-group to the sn-2 position of the glycerol backbone. PA is then transferred to the inner mitochondrial membrane to continue cardiolipin synthesis. Fourth, magnesium-dependent phosphatidate cytidylyltransferase catalyzes the conversion of PA into CDP-diacylglycerol. Fifth, CDP-diacylglycerol--glycerol-3-phosphate 3-phosphatidyltransferase synthesizes phosphatidylglycerophosphate (PGP). Sixth, phosphatidylglycerophosphatase and protein-tyrosine phosphatase dephosphorylates PGP to form phosphatidylglycerol (PG). Last, cardiolipin synthase catalyzes the synthesis of cardiolipin by transferring a phosphatidyl group from a second CDP-diacylglycerol to PG. It requires a divalent metal cation cofactor.

References
PMID 15057822, PMID 22673903, PMID 15489334, PMID 15632090